One subsystem of Muricomes_sp000509105_MODEL (pavan-kumar-s/community_modelling), a genome-scale metabolic model of an organism or community that the file does not name: 9 reactions and 19 genes.
The model file names no subsystems; reactions are grouped by the subsystem or pathway that their identifiers have in BiGG, VMH, KEGG or MetaCyc, so a group may be only a fragment of its pathway.

reaction | equation | compartment | EC | gene rule | PMID
Lactose galactohydrolase | H2O + LACT ⇌ D-Glucose + Galactose | cytosol | 3.2.1.108, 3.2.1.23 | Muricomes_sp000509105.CDS.860 and Muricomes_sp000509105.CDS.171 and Muricomes_sp000509105.CDS.3670 and Muricomes_sp000509105.CDS.3961 and Muricomes_sp000509105.CDS.4847 and Muricomes_sp000509105.CDS.1032 and Muricomes_sp000509105.CDS.1486 and Muricomes_sp000509105.CDS.91 and Muricomes_sp000509105.CDS.3821 and Muricomes_sp000509105.CDS.1181 and Muricomes_sp000509105.CDS.1038 and Muricomes_sp000509105.CDS.172 | -
Maltodextrin glucosidase (maltoheptaose) | H2O + Maltoheptaose ⇌ D-Glucose + Maltohexaose | cytosol | - | Muricomes_sp000509105.CDS.4886 | -
Maltodextrin phosphorylase (maltohexaose) | Phosphate + Maltohexaose ⇌ Glucose-1-phosphate + Maltopentaose | cytosol | - | Muricomes_sp000509105.CDS.2667 and Muricomes_sp000509105.CDS.1017 | -
Maltodextrin phosphorylase (maltopentaose) | Phosphate + Maltopentaose ⇌ Glucose-1-phosphate + Maltotetraose | cytosol | - | Muricomes_sp000509105.CDS.2667 and Muricomes_sp000509105.CDS.1017 | -
Maltodextrin glucosidase (maltotetraose) | H2O + Maltotetraose → D-Glucose + Amylotriose | cytosol | - | Muricomes_sp000509105.CDS.4886 | -
Amylomaltase (maltohexaose) | Maltose + Maltohexaose → D-Glucose + Maltoheptaose | cytosol | 2.4.1.25 | Muricomes_sp000509105.CDS.2663 | -
ATP:D-fructose 6-phosphotransferase | ATP + D-Fructose → ADP + H+ + D-fructose-6-phosphate | cytosol | 2.7.1.1, 2.7.1.4 | Muricomes_sp000509105.CDS.3512 | -
D-mannose-6-phosphate aldose-ketose-isomerase | D-mannose-6-phosphate ⇌ D-fructose-6-phosphate | cytosol | 5.3.1.8 | Muricomes_sp000509105.CDS.4107 | -
Arbutin 6-phosphate glucohydrolase | H2O + Arbutin-6P ⇌ D-glucose-6-phosphate + Quinol | cytosol | 3.2.1.86 | Muricomes_sp000509105.CDS.3752 | -

Genes: Muricomes_sp000509105.CDS.860, Muricomes_sp000509105.CDS.171, Muricomes_sp000509105.CDS.3670, Muricomes_sp000509105.CDS.3961, Muricomes_sp000509105.CDS.4847, Muricomes_sp000509105.CDS.1032, Muricomes_sp000509105.CDS.1486, Muricomes_sp000509105.CDS.91, Muricomes_sp000509105.CDS.3821, Muricomes_sp000509105.CDS.1181, Muricomes_sp000509105.CDS.1038, Muricomes_sp000509105.CDS.172, Muricomes_sp000509105.CDS.2667, Muricomes_sp000509105.CDS.1017, Muricomes_sp000509105.CDS.3512, Muricomes_sp000509105.CDS.3752, Muricomes_sp000509105.CDS.4886, Muricomes_sp000509105.CDS.4107, Muricomes_sp000509105.CDS.2663

Subsystem: Alternate Carbon Metabolism